Tropane, piperidine and pyridine alkaloid biosynthesis in Slackia heliotrinireducens (strain ATCC 29202 / DSM 20476 / NCTC 11029 / RHS 1)
Subsystem of Path2Models BMID000000140589, a genome-scale metabolic model of Slackia heliotrinireducens (strain ATCC 29202 / DSM 20476 / NCTC 11029 / RHS 1). It holds 2 reactions and 7 genes.
The model assigns no subsystems; reactions are grouped by the KEGG pathway of their KEGG reaction, so a group may be only a fragment of its pathway. Arrows are two-way because the pipeline did not curate directions.

1. L-Phenylalanine:2-oxoglutarate aminotransferase, EC 2.6.1.1, 2.6.1.24, 2.6.1.42, 2.6.1.5, 2.6.1.57, 2.6.1.58, 2.6.1.60, 2.6.1.7, 2.6.1.9
   2-oxoglutarate + L-phenylalanine <-> keto-phenylpyruvate + L-glutamate  (intracellular)
   Genes: Shel_05350 or Shel_15270 or Shel_01850 or MetaCyc_GH2I_536_MONOMER or MetaCyc_GH2I_2820_MONOMER or MetaCyc_GH2I_186_MONOMER or MetaCyc_GH2I_2717_MONOMER
   KEGG R00694

2. L-phenylalanine:pyruvate aminotransferase, EC 2.6.1.58
   pyruvate + L-phenylalanine <-> keto-phenylpyruvate + L-alanine zwitterion  (intracellular)
   Genes: Shel_01850 or Shel_05350 or Shel_15270
   KEGG R00692

Genes: Shel_05350, Shel_15270, Shel_01850, MetaCyc_GH2I_536_MONOMER, MetaCyc_GH2I_2820_MONOMER, MetaCyc_GH2I_186_MONOMER, MetaCyc_GH2I_2717_MONOMER